Tyrosine, Tryptophan, and Phenylalanine Metabolism in [Eubacterium] siraeum DSM 15702
Subsystem of Eubacterium siraeum DSM 15702 (cgj-tang/MAMBO_MCMC_run), a genome-scale metabolic model of [Eubacterium] siraeum DSM 15702. It holds 11 reactions and 11 genes.
The model file names no subsystems; reactions are grouped by the subsystem or pathway that their identifiers have in BiGG, VMH, KEGG or MetaCyc, so a group may be only a fragment of its pathway.

1. 3-deoxy-D-arabino-heptulosonate 7-phosphate synthetase (DDPA), EC 4.1.2.15
   D-Erythrose 4-phosphate + Water + Phosphoenolpyruvate -> 2-Dehydro-3-deoxy-D-arabino-heptonate 7-phosphate + hydrogenphosphate  (cytosol)
   Genes: 0000000.0.peg.150 or 0000000.0.peg.2106

2. 3-dehydroquinate synthase (DHQS), EC 4.2.3.4
   2-Dehydro-3-deoxy-D-arabino-heptonate 7-phosphate -> 3-Dehydroquinate + hydrogenphosphate  (cytosol)
   Genes: 0000000.0.peg.1812

3. 3-dehydroquinate dehydratase, irreversible (DHQTi), EC 4.2.1.10
   3-Dehydroquinate -> 3-Dehydroshikimate + Water  (cytosol)
   Genes: 0000000.0.peg.2136

4. shikimate dehydrogenase (SHK3Dr), EC 1.1.1.25
   3-Dehydroshikimate + proton + Nicotinamide adenine dinucleotide phosphate - reduced <-> Nicotinamide adenine dinucleotide phosphate + Shikimate  (cytosol)
   Genes: 0000000.0.peg.1593

5. shikimate kinase (SHKK), EC 2.7.1.71
   ATP + Shikimate -> ADP + proton + Shikimate 5-phosphate  (cytosol)
   Genes: 428128.7.peg.1592 or 428128.7.peg.1954

6. 3-phosphoshikimate 1-carboxyvinyltransferase (PSCVT), EC 2.5.1.19
   Phosphoenolpyruvate + Shikimate 5-phosphate <-> 5-O-(1-Carboxyvinyl)-3-phosphoshikimate + hydrogenphosphate  (cytosol)
   Genes: 428128.7.peg.449

7. chorismate synthase (CHORS), EC 4.2.3.5
   5-O-(1-Carboxyvinyl)-3-phosphoshikimate -> chorismate + hydrogenphosphate  (cytosol)
   Genes: 428128.7.peg.448

8. chorismate mutase (CHORM), EC 5.4.99.5
   chorismate -> Prephenate  (cytosol)
   Genes: 428128.7.peg.707

9. prephenate dehydratase (PPNDH), EC 4.2.1.51
   proton + Prephenate -> carbon dioxide + Water + keto-phenylpyruvate  (cytosol)
   Genes: 428128.7.peg.707

10. phenylalanine transaminase (PHETA1), EC 2.6.1.58
   2-Oxoglutarate + L-phenylalanine <-> L-glutamate(1-) + keto-phenylpyruvate  (cytosol)
   Genes: 0000000.0.peg.1247

11. tyrosine transaminase (TYRTA), EC 2.6.1.5
   2-Oxoglutarate + L-tyrosine <-> 3-(4-hydroxyphenyl)pyruvate + L-glutamate(1-)  (cytosol)
   Genes: 0000000.0.peg.1247